Path2Models BMID000000141937: Reactions with no subsystem (part 1 of 4)
Organism: Campylobacter curvus (strain 525.92)
542 reactions and 307 genes.

reaction | equation | compartment | EC | gene rule | PMID
Cystathionine L-homocysteine-lyase (deaminating) | H2O + cystathionine <-> homocysteine zwitterion + NH4(+) + pyruvate | intracellular | 4.4.1.8 | CCV52592_1001 or CCV52592_1206 or CCV52592_1762 | -
N-carbamoyl-L-amino acid amidohydrolase | CO(2) + NH4(+) + an L-amino acid <-> N-carbamoyl-L-amino acid + H2O | intracellular | 3.5.1.87 | MetaCyc_GJ9P_2075_MONOMER or MetaCyc_GJ9P_2115_MONOMER | -
MNXR20390_i | a [glycine-cleavage complex H protein] N6-aminomethyldihydrolipoyl-L-lysine + (6S)-5,6,7,8-tetrahydrofolate <-> a [glycine-cleavage complex H protein] N6-dihydrolipoyl-L-lysine + NH4(+) + (6R)-5,10-methylenetetrahydrofolate | intracellular | 2.1.2.10 | - | -
MNXR23378_i | H(+) + NADH(2-) + a [glycine-cleavage complex H protein] N6-lipoyl-L-lysine <-> a [glycine-cleavage complex H protein] N6-dihydrolipoyl-L-lysine + NAD(+) | intracellular | 1.8.1.4 | - | -
2-Oxoglutarate dehydrogenase complex | CoA + 2-oxoglutarate + NAD(+) <-> NADH(2-) + CO(2) + succinyl-CoA(5-) | intracellular | 1.2.1.52, 1.2.4.2, 1.8.1.4, 2.3.1.61 | CCV52592_1877 or CCV52592_1878 or CCV52592_1879 or CCV52592_1880 | -
2-oxoglutarate:[dihydrolipoyllysine-residue succinyltransferase]-lipoyllysine 2-oxidoreductase (decarboxylating, acceptor-succinylating) | 2 H(+) + 2-oxoglutarate + Enzyme N6-(lipoyl)lysine <-> CO(2) + [Dihydrolipoyllysine-residue succinyltransferase] S-succinyldihydrolipoyllysine | intracellular | 1.2.4.2 | CCV52592_1877 or CCV52592_1878 or CCV52592_1879 or CCV52592_1880 | -
R09094 | H(+) + formate <-> CO(2) + H2 | intracellular | - | CCV52592_0533 or CCV52592_0534 or CCV52592_1778 or MetaCyc_GJ9P_354_MONOMER | -
RXN-13158.c | NAD(+) + (2R,3S)-3-isopropylmalate(2-) <-> NADH(2-) + CO(2) + 4-methyl-2-oxopentanoate | intracellular | 1.1.1.85 | CCV52592_1365 or MetaCyc_GJ9P_843_MONOMER | -
MNXR19607_i | 2 H(+) + a [2-oxoglutarate dehydrogenase E2 protein] N6-lipoyl-L-lysine + 2-oxoglutarate <-> a [2-oxoglutarate dehydrogenase E2 protein] N6-S-succinyldihydrolipoyl-L-lysine + CO(2) | intracellular | 1.2.4.2 | - | -
MNXR63852_i | H(+) + a [2-oxoglutarate dehydrogenase E2 protein] N6-dihydrolipoyl-L-lysine + succinyl-CoA <-> CoA + a [2-oxoglutarate dehydrogenase E2 protein] N6-S-succinyldihydrolipoyl-L-lysine | intracellular | 2.3.1.61 | - | -
MNXR62641_i | 2 H(+) + 2-Methyl-4-amino-5-hydroxymethylpyrimidine diphosphate + (R,Z)- 2-(2-carboxy-4-methylthiazol-5(2H)-ylidene)ethyl phosphate <-> diphosphate(3-) + CO(2) + thiamine(1+) monophosphate(2-) | intracellular | 2.5.1.3 | MetaCyc_GJ9P_1054_MONOMER or MetaCyc_GJ9P_618_MONOMER or MetaCyc_GJ9P_2071_MONOMER or MetaCyc_GJ9P_2116_MONOMER | -
MNXR3069_i | D-threo-isocitrate(3-) + NADP(+) <-> CO(2) + 2-oxoglutarate + NADPH | intracellular | 1.1.1.42 | MetaCyc_GJ9P_843_MONOMER | -
MNXR61625_i | CoA + 2-oxoglutarate + NAD(+) <-> NADH(2-) + CO(2) + succinyl-CoA | intracellular | - | MetaCyc_GJ9P_1401_MONOMER | -
MNXR64188_i | H(+) + CoA + succinate(2-) + GTP <-> GDP(2-) + phosphate + succinyl-CoA | intracellular | 6.2.1.4 | MetaCyc_GJ9P_1065_MONOMER | -
MNXR61480_i | CO(2) + 2 reduced ferredoxin + succinyl-CoA <-> CoA + 2 oxidized ferredoxin + 2-oxoglutarate | intracellular | 1.2.7.3 | - | -
MNXR37834_i | H2O + GDP-4-dehydro-6-deoxy-alpha-D-mannose(2-) + L-glutamate <-> 2 H(+) + GDP-D-perosamine + 2-oxoglutarate | intracellular | - | MetaCyc_GJ9P_452_MONOMER | -
L-Lysine:2-oxoglutarate 6-aminotransferase | 2-oxoglutarate + L-lysinium(1+) <-> allysine zwitterion + L-glutamate | intracellular | 2.6.1.36 | MetaCyc_GJ9P_865_MONOMER | -
MNXR63924_i | 2 H(+) + diphosphate(3-) + AMP + glutamyl-queuosine at position 34 of a tRNAAsp <-> ATP + L-glutamate + queuosine at position 34 of a tRNAAsp | intracellular | 2.4.1.- | MetaCyc_GJ9P_608_MONOMER | -
MNXR37110_i | ATP + an N10-formyl-tetrahydrofolate + L-glutamate <-> ADP + an N10-formyl-tetrahydrofolate + phosphate | intracellular | 6.3.2.17 | - | -
MNXR22734_i | ADP + an N10-formyl-tetrahydrofolate + phosphate <-> a tetrahydrofolate-glutamate + ATP + formate | intracellular | 6.3.4.3 | MetaCyc_GJ9P_1627_MONOMER | -
glycinamide ribonucleotide transformylase | H(+) + N(2)-formyl-N(1)-(5-phospho-D-ribosyl)glycinamide(2-) + ADP + phosphate <-> ATP + formate + N(1)-(5-phospho-D-ribosyl)glycinamide(1-) | intracellular | 2.1.2.- | - | -
Formyl-L-methionyl peptide amidohydrolase | H2O + formyl-L-methionyl peptide <-> H(+) + formate + methionyl peptide | intracellular | 3.5.1.88 | MetaCyc_GJ9P_153_MONOMER or MetaCyc_GJ9P_1507_MONOMER | -
GTP 7,8-8,9-dihydrolase | H2O + GTP <-> H(+) + formate + 7,8-dihydroneopterin 3'-triphosphate(4-) | intracellular | 3.5.4.16 | MetaCyc_GJ9P_148_MONOMER | -
MNXR57577_i | 3 H(+) + 5'-deoxyadenosine + formate + L-methionine zwitterion + 4-amino-2-methyl-5-phosphonatomethylpyrimidine(2-) + carbon monoxide <-> S-adenosyl-L-methionine + 5-amino-1-(5-phosphonato-D-ribosyl)imidazol-3-ium | intracellular | 4.1.99.17 | - | -
S-adenosyl-L-methionine:fluoride adenosyltransferase | 5'-deoxy-5'-fluoroadenosine + L-methionine zwitterion <-> S-adenosyl-L-methionine + fluoride | intracellular | 2.5.1.63 | - | -
MNXR19361_i | H(+) + S-adenosyl-L-homocysteine + a protein L-β-isoaspartate α-methyl ester <-> S-adenosyl-L-methionine + a [protein]-L-β-isoaspartate | intracellular | 2.1.1.77 | MetaCyc_GJ9P_2094_MONOMER or MetaCyc_GJ9P_2098_MONOMER | -
R02961 | H(+) + DNA-6-Methyl-Amino-Purines + S-adenosyl-L-homocysteine <-> DNA-Adenines + S-adenosyl-L-methionine | intracellular | 2.1.1.72 | MetaCyc_GJ9P_1240_MONOMER or MetaCyc_GJ9P_1678_MONOMER | -
S-adenosyl-L-methionine:tRNA 5-methylaminomethyl-2-thiouridine methyltransferase | H(+) + S-adenosyl-L-homocysteine + tRNA containing 5-methylaminomethyl-2-thiouridylate <-> S-adenosyl-L-methionine + a tRNA containing 5-aminomethyl-2-thiouridine | intracellular | 2.1.1.61 | MetaCyc_GJ9P_1443_MONOMER or MetaCyc_GJ9P_1611_MONOMER | -
MNXR24120_i | 2 H(+) + an epoxyqueuosine34 in tRNA + adenine + L-methionine zwitterion <-> a 7-aminomethyl-7-deazaguanosine34 in tRNA + S-adenosyl-L-methionine | intracellular | 2.4.99.17 | MetaCyc_GJ9P_758_MONOMER | -
MNXR63854_i | 7-ammoniomethyl-7-deazaguanine + a guanine34 in tRNA <-> a 7-aminomethyl-7-deazaguanosine34 in tRNA + guanine | intracellular | 2.4.2.29 | MetaCyc_GJ9P_1007_MONOMER | -
MNXR62085_i | H(+) + queuine + a guanine34 in tRNA <-> guanine + queuosine at position 34 of a tRNA | intracellular | 2.4.2.29 | MetaCyc_GJ9P_1007_MONOMER | -
MNXR49556_i | an epoxyqueuosine34 in tRNA <-> queuosine at position 34 of a tRNA | intracellular | - | - | -
MNXR24277_i | S-adenosyl-L-homocysteine + a methylated ribosomal protein L11 <-> S-adenosyl-L-methionine + a non-methylated ribosomal protein L11 | intracellular | - | MetaCyc_GJ9P_458_MONOMER | -
MNXR61903_i | S-adenosyl-L-methionine + peptidyl-glutamate <-> a protein-L-glutamate--O5-methyl-ester + S-adenosyl-L-homocysteine | intracellular | 2.1.1.80 | MetaCyc_GJ9P_706_MONOMER or MetaCyc_GJ9P_1319_MONOMER | -
MNXR62022_i | methanol + peptidyl-glutamate <-> a protein-L-glutamate--O5-methyl-ester + H2O | intracellular | 3.1.1.61 | MetaCyc_GJ9P_705_MONOMER | -
MNXR710_i | H(+) + S-adenosyl-L-homocysteine + menaquinol-8 <-> S-adenosyl-L-methionine + 2-demethylmenaquinol-8 | intracellular | 2.1.1.163 | MetaCyc_GJ9P_1719_MONOMER | -
MNXR20781_i | S-adenosyl-L-methionine + an inactive ribonucleoside triphosphate reductase <-> an active ribonucleoside triphosphate reductase + 5'-deoxyadenosine + L-methionine zwitterion | intracellular | 1.97.1.- | MetaCyc_GJ9P_51_MONOMER | -
MNXR49860_i | H(+) + S-adenosyl-L-homocysteine + 5'-deoxyadenosine + L-methionine zwitterion + an unsulfurated sulfur acceptor + 2-methylthio-N-6-isopentyl adenosine-37 tRNA <-> 2 S-adenosyl-L-methionine + N-6-isopentyl adenosine-37 tRNA + S-sulfanyl-[acceptor] | intracellular | 2.8.1.- | MetaCyc_GJ9P_1389_MONOMER | -
MNXR49618_i | an L-cysteine desulfurase + S-sulfanyl-[acceptor] <-> an [L-cysteine desulfurase]-S-sulfanyl-L-cysteine + a sulfur acceptor | intracellular | - | MetaCyc_GJ9P_207_MONOMER | -
MNXR22265_i | AMP + an L-cysteine desulfurase + a thiocarboxy-adenylated-[ThiS-Protein] <-> an [L-cysteine desulfurase]-S-sulfanyl-L-cysteine + a carboxy-adenylated-[ThiS sulfur-carrier protein] | intracellular | - | - | -
MNXR22178_i | a carboxy-adenylated small subunit of molybdopterin synthase + an [L-cysteine desulfurase]-S-sulfanyl-L-cysteine <-> a thiocarboxylated small subunit of molybdopterin synthase + AMP + an L-cysteine desulfurase | intracellular | 2.8.1.11 | - | -
MNXR63500_i | 2 a small subunit of molybdopterin synthase + molybdopterin(3-) <-> 2 a thiocarboxylated small subunit of molybdopterin synthase + precursor Z + H2O | intracellular | 2.8.1.12 | - | -
MNXR9544_i | diphosphate(3-) + precursor Z <-> GTP | intracellular | 4.1.99.18 | MetaCyc_GJ9P_219_MONOMER | -
MNXR24160_i | L-cysteine zwitterion + an L-cysteine desulfurase <-> L-alanine zwitterion + an [L-cysteine desulfurase]-S-sulfanyl-L-cysteine | intracellular | 2.8.1.7 | MetaCyc_GJ9P_207_MONOMER | -
MNXR49832_i | L-cysteine zwitterion + a [ThiI sulfur-carrier protein]-L-cysteine <-> a [ThiI sulfur-carrier protein]-S-sulfanylcysteine + L-alanine zwitterion | intracellular | 2.8.1.7 | MetaCyc_GJ9P_207_MONOMER | -
MNXR24016_i | a ThiI sulfur-carrier protein + AMP + a thiocarboxy-adenylated-[ThiS-Protein] <-> a [ThiI sulfur-carrier protein]-S-sulfanylcysteine + a carboxy-adenylated-[ThiS sulfur-carrier protein] | intracellular | - | - | -
MNXR24017_i | diphosphate(3-) + a carboxy-adenylated-[ThiS sulfur-carrier protein] <-> a ThiS sulfur-carrier protein + ATP | intracellular | 2.7.7.73 | - | -
MNXR24802_i | 2-iminoacetate + 1-deoxy-D-xylulose 5-phosphate(2-) + a thiocarboxy-adenylated-[ThiS-Protein] <-> a ThiS sulfur-carrier protein + 2 H2O + (R,Z)- 2-(2-carboxy-4-methylthiazol-5(2H)-ylidene)ethyl phosphate | intracellular | 2.8.1.10 | - | -
MNXR62633_i | H(+) + L-cysteine zwitterion + a sulfur acceptor <-> L-alanine zwitterion + S-sulfanyl-[acceptor] | intracellular | 2.8.1.7 | MetaCyc_GJ9P_207_MONOMER | -
MNXR49040_i | H(+) + biotin + 2 5'-deoxyadenosine + 2 L-methionine zwitterion + an unsulfurated sulfur acceptor <-> dethiobiotin(1-) + 2 S-adenosyl-L-methionine + S-sulfanyl-[acceptor] | intracellular | 2.8.1.6 | MetaCyc_GJ9P_1834_MONOMER | -
MNXR49698_i | S-adenosyl-L-homocysteine + a methylated methyl acceptor <-> S-adenosyl-L-methionine + a demethylated methyl acceptor | intracellular | 2.1.1.- | - | -
MNXR57541_i | H(+) + S-adenosyl-L-homocysteine + N1-methylguanine9 in tRNA <-> guanine9 in tRNA + S-adenosyl-L-methionine | intracellular | 2.1.1.221 | MetaCyc_GJ9P_1356_MONOMER | -
MNXR57540_i | H(+) + S-adenosyl-L-homocysteine + N1-methylguanine37 in tRNA <-> guanine37 in tRNA + S-adenosyl-L-methionine | intracellular | 2.1.1.228 | MetaCyc_GJ9P_1356_MONOMER | -
MNXR64212_i | H(+) + S-adenosyl-L-homocysteine + a tRNA containing 5-methyluridine54 <-> S-adenosyl-L-methionine + a tRNA uridine54 | intracellular | 2.1.1.35 | MetaCyc_GJ9P_904_MONOMER | -
MNXR57578_i | 2 H(+) + 2-iminoacetate + 5'-deoxyadenosine + L-methionine zwitterion + 4-methylphenol + an oxidized electron acceptor <-> S-adenosyl-L-methionine + AH2 + L-tyrosine zwitterion | intracellular | 4.1.99.19 | MetaCyc_GJ9P_1053_MONOMER | -
succinate:acceptor oxidoreductase | AH2 + fumarate(2-) <-> succinate(2-) + an oxidized electron acceptor | intracellular | 1.3.99.1 | CCV52592_1872 or CCV52592_1873 or CCV52592_2204 or CCV52592_2205 or CCV52592_2206 or MetaCyc_GJ9P_1058_MONOMER or MetaCyc_GJ9P_1550_MONOMER | -
MNXR62680_i | AH2 + (2E)-3-[(3aS,4S,5R,7aS)-5-hydroxy-7a-methyl-1-oxo-octahydro-1H-inden-4-yl]prop-2-enoyl-CoA <-> 5-hydroxy-3-[(3aS,4S,5R,7aS)-7a-methyl-1,5-dioxo-octahydro-1H-inden-4-yl]propanoyl-CoA + an oxidized electron acceptor | intracellular | 1.3.99.- | - | -
MNXR22342_i | H(+) + NADPH + 3-[(3aS,4S,7aS)-7a-methyl-1,5-dioxo-octahydro-1H-inden-4-yl]propanoyl-CoA <-> 5-hydroxy-3-[(3aS,4S,5R,7aS)-7a-methyl-1,5-dioxo-octahydro-1H-inden-4-yl]propanoyl-CoA + NADP(+) | intracellular | 1.1.1.145 | - | -
MNXR5632_i | H(+) + oxalatosuccinate(3-) + NADPH <-> D-threo-isocitrate(3-) + NADP(+) | intracellular | 1.1.1.-, 1.1.1.42 | - | -
MNXR444_i | H2O + cis-aconitate(3-) <-> D-threo-isocitrate(3-) | intracellular | 4.2.1.3 | MetaCyc_GJ9P_898_MONOMER | -
RXN-14047 | citrate <-> D-threo-isocitrate(3-) | intracellular | - | MetaCyc_GJ9P_898_MONOMER | -
MNXR3146_i | H(+) + (S)-2-hydroxy-2-ethyl-3-oxobutanoate + NADPH <-> (2R,3R)-2,3-dihydroxy-3-methylpentanoate + NADP(+) | intracellular | 1.1.1.86 | MetaCyc_GJ9P_753_MONOMER | -
L-serine:NADP+ 3-oxidoreductase | 2 H(+) + L-3-oxoalaninate + NADPH <-> NADP(+) + L-serine | intracellular | 1.1.1.276 | MetaCyc_GJ9P_1687_MONOMER | -
MNXR62989_i | H(+) + NADPH + 3-oxo-docosapentaenoyl-CoA <-> NADP(+) + 3-hydroxy-docosapentaenoyl-CoA | intracellular | 1.1.1.100 | MetaCyc_GJ9P_383_MONOMER or MetaCyc_GJ9P_490_MONOMER | -
MNXR21506_i | H(+) + a 3-oxo-glutaryl-[acp] methyl ester + NADPH <-> a 3R-hydroxyglutaryl-[acp] methyl ester + NADP(+) | intracellular | 1.1.1.100 | MetaCyc_GJ9P_383_MONOMER or MetaCyc_GJ9P_490_MONOMER | -
MNXR19616_i | H(+) + NADPH + a 3-oxoacyl-[acp] <-> NADP(+) + a (3R)-3-hydroxyacyl-[acyl-carrier protein] | intracellular | 1.1.1.100 | MetaCyc_GJ9P_383_MONOMER or MetaCyc_GJ9P_490_MONOMER | -
MNXR19611_i | H2O + a trans-2-enoyl-[acyl-carrier protein] <-> a (3R)-3-hydroxyacyl-[acyl-carrier protein] | intracellular | 4.2.1.59 | - | -
MNXR23888_i | H(+) + a 3-oxo-petroslinoyl-[acp] + NADPH <-> a (R)-3-hydroxypetroselinoyl-[acp] + NADP(+) | intracellular | 1.1.1.100 | - | -
MNXR64039_i | H(+) + a cis-delta13-3-oxo-C32:1-[acp] + NADPH <-> a cis-delta13-3-hydroxyC32:1-[acp] + NADP(+) | intracellular | 1.1.1.100 | - | -
MNXR64051_i | H(+) + a cis-delta15-3-oxo-C34:1-[acp] + NADPH <-> a cis-delta15-3-hydroxyC34:1-[acp] + NADP(+) | intracellular | 1.1.1.100 | - | -
MNXR64059_i | H(+) + a cis,cis-delta19,37-3-oxo-C56:2-[acp] + NADPH <-> a cis,cis-delta19,37-3-hydroxy-C56:2-[acp] + NADP(+) | intracellular | 1.1.1.100 | MetaCyc_GJ9P_383_MONOMER or MetaCyc_GJ9P_490_MONOMER | -
MNXR64065_i | H(+) + a cis,cis-delta15,27-3-oxo-C46:2-[acp] + NADPH <-> a cis,cis-delta15,27-3-hydroxyC46:2-[acp] + NADP(+) | intracellular | 1.1.1.100 | MetaCyc_GJ9P_383_MONOMER or MetaCyc_GJ9P_490_MONOMER | -
MNXR64073_i | H(+) + a cis,cis-delta9,27-3-oxo-C46:2-[acp] + NADPH <-> a cis,cis-delta9,27-3-hydroxyC46:2-[acp] + NADP(+) | intracellular | 1.1.1.100 | MetaCyc_GJ9P_383_MONOMER or MetaCyc_GJ9P_490_MONOMER | -
MNXR64052_i | H(+) + a cis-delta7-3-oxo-C26:1-[acp] + NADPH <-> a cis-delta7-3-hydroxyC26:1-[acp] + NADP(+) | intracellular | 1.1.1.100 | - | -
MNXR23878_i | H(+) + NADPH + a 3-oxo-myristoyl-[acp] <-> NADP(+) + an (3R)-3-hydroxymyristoyl-[acp] | intracellular | 1.1.1.100 | - | -
MNXR38093_i | H(+) + UDP-2,3-bis(3-hydroxytetradecanoyl)-D-glucosamine(2-) + holo-[acyl-carrier protein] <-> UDP-3-O-[(3R)-3-hydroxytetradecanoyl]-D-glucosamine(1-) + an (3R)-3-hydroxymyristoyl-[acp] | intracellular | 2.3.1.191 | MetaCyc_GJ9P_1005_MONOMER | -
MNXR38095_i | UDP-N-acetyl-alpha-D-glucosamine(2-) + an (3R)-3-hydroxymyristoyl-[acp] <-> UDP-3-O-[(3R)-3-hydroxytetradecanoyl]-N-acetyl-alpha-D-glucosamine + holo-[acyl-carrier protein] | intracellular | 2.3.1.129 | MetaCyc_GJ9P_264_MONOMER | -
MNXR37887_i | H2O + a palmitoyl-[acp] <-> H(+) + palmitate + holo-[acyl-carrier protein] | intracellular | 3.1.2.14 | - | -
MNXR37202_i | (KDO)2-(palmitoleoyl-myristoyl)-lipid A + holo-[acyl-carrier protein] <-> a myristoyl-[acp] + (KDO)2-(palmitoleoyl)-lipid IVA | intracellular | 2.3.1.- | - | -
MNXR23953_i | H(+) + NADH(2-) + a trans tetradec-2-enoyl-[acp] <-> a myristoyl-[acp] + NAD(+) | intracellular | 1.3.1.9 | - | -
MNXR63797_i | H(+) + a myristoyl-[acp] + malonyl-CoA <-> CoA + CO(2) + a 3-oxo-palmitoyl-[acp] | intracellular | 2.3.1.41 | MetaCyc_GJ9P_1694_MONOMER | -
MNXR37885_i | CO(2) + a 3-oxo-palmitoyl-[acp] + holo-[acyl-carrier protein] <-> a myristoyl-[acp] + a malonyl-[acp] | intracellular | 2.3.1.41 | MetaCyc_GJ9P_1694_MONOMER | -
MNXR37201_i | holo-[acyl-carrier protein] + Kdo2-lipid A(6-) <-> (KDO)2-(lauroyl)-lipid IVA + a myristoyl-[acp] | intracellular | 2.3.1.- | MetaCyc_GJ9P_1218_MONOMER | -
MNXR37413_i | a 3-oxo-pimelyl-[acp] methyl ester + CO(2) + holo-[acyl-carrier protein] <-> a glutaryl-[acp] methyl ester + a malonyl-[acp] | intracellular | 2.3.1.41 | MetaCyc_GJ9P_1694_MONOMER | -
MNXR64084_i | a cis-delta15-C34:1-[acp] + a malonyl-[acp] <-> a cis-delta17-3-oxo-C36:1-[acp] + CO(2) + holo-[acyl-carrier protein] | intracellular | 2.3.1.41 | MetaCyc_GJ9P_1694_MONOMER | -
MNXR64086_i | H(+) + a cis-delta17-3-oxo-C36:1-[acp] + NADPH <-> a cis-delta17-3-hydroxyC36:1-[acp] + NADP(+) | intracellular | 1.1.1.100 | - | -
MNXR24130_i | H(+) + a 3-oxo-cis-Δ5-dodecenoyl-[acp] + NADPH <-> a 3R-hydroxy cis Δ5-dodecenoyl-[acp] + NADP(+) | intracellular | 1.1.1.100 | MetaCyc_GJ9P_383_MONOMER or MetaCyc_GJ9P_490_MONOMER | -
MNXR24131_i | a trans-Δ3-cis-Δ5-dodecenoyl-[acp] + H2O <-> a 3R-hydroxy cis Δ5-dodecenoyl-[acp] | intracellular | 4.2.1.59 | - | -
MNXR64011_i | H(+) + a cis,cis-delta13,31-3-oxo-C50:2-[acp] + NADPH <-> a cis,cis-delta13,31-3-hydroxy C50:2-[acp] + NADP(+) | intracellular | 1.1.1.100 | MetaCyc_GJ9P_383_MONOMER or MetaCyc_GJ9P_490_MONOMER | -
MNXR24442_i | NADPH + a 3-oxo-behenoyl-[acp] <-> NADP(+) + a (R)-3-hydroxybehenoyl-[acp] | intracellular | 1.1.1.100 | MetaCyc_GJ9P_383_MONOMER or MetaCyc_GJ9P_490_MONOMER | -
MNXR23868_i | H(+) + NADPH + a 3-oxo-octanoyl-[acp] <-> a (R)-3-hydroxyoctanoyl-[acp] + NADP(+) | intracellular | 1.1.1.100 | - | -
MNXR20007_i | H2O + a trans oct-2-enoyl-[acp] <-> a (R)-3-hydroxyoctanoyl-[acp] | intracellular | 4.2.1.59 | - | -
MNXR64037_i | H(+) + a cis,cis-delta9,21-3-oxo-C40:2-[acp] + NADPH <-> a cis,cis-delta9,21-3-hydroxyC40:2-[acp] + NADP(+) | intracellular | 1.1.1.100 | MetaCyc_GJ9P_383_MONOMER or MetaCyc_GJ9P_490_MONOMER | -
MNXR23871_i | H(+) + NADPH + a 3-oxo-decanoyl-[acp] <-> NADP(+) + an (R)-3-hydroxydecanoyl-[acp] | intracellular | 1.1.1.100 | - | -
MNXR20342_i | H2O + a trans-Δ2-decenoyl-[acp] <-> an (R)-3-hydroxydecanoyl-[acp] | intracellular | 4.2.1.59 | - | -
MNXR64025_i | H(+) + a cis,cis-delta17,35-3-oxo-C54:2-[acp] + NADPH <-> a cis,cis-delta17,35-3-hydroxyC54:2-[acp] + NADP(+) | intracellular | 1.1.1.100 | MetaCyc_GJ9P_383_MONOMER or MetaCyc_GJ9P_490_MONOMER | -
MNXR64058_i | H(+) + a cis,cis-delta5,17-3-oxo-C36:2-[acp] + NADPH <-> a cis,cis-delta5,17-3-hydroxyC36:2[acp] + NADP(+) | intracellular | 1.1.1.100 | MetaCyc_GJ9P_383_MONOMER or MetaCyc_GJ9P_490_MONOMER | -
MNXR23874_i | H(+) + NADPH + a 3-oxo-dodecanoyl-[acp] <-> a (R)-3-hydroxydodecanoyl-[acp] + NADP(+) | intracellular | 1.1.1.100 | - | -
MNXR23875_i | H2O + a trans dodec-2-enoyl-[acp] <-> a (R)-3-hydroxydodecanoyl-[acp] | intracellular | 4.2.1.59 | - | -
MNXR23894_i | H(+) + a cis-vaccen-2-enoyl-[acp] + NADPH <-> a cis-vaccenoyl-[acp] + NADP(+) | intracellular | - | - | -
MNXR37890_i | H(+) + cis-vaccenate + holo-[acyl-carrier protein] <-> a cis-vaccenoyl-[acp] + H2O | intracellular | 3.1.2.14 | - | -
MNXR64075_i | H(+) + a cis,cis-delta11,23-3-oxo-C42:2-[acp] + NADPH <-> a cis,cis-delta11,23-3-hydroxyC42:2-[acp] + NADP(+) | intracellular | 1.1.1.100 | MetaCyc_GJ9P_383_MONOMER or MetaCyc_GJ9P_490_MONOMER | -
MNXR23861_i | H(+) + NADPH + an acetoacetyl-[acp] <-> NADP(+) + a (R)-3-hydroxybutanoyl-[acp] | intracellular | 1.1.1.100 | MetaCyc_GJ9P_383_MONOMER or MetaCyc_GJ9P_490_MONOMER | -
MNXR20006_i | H2O + a crotonyl-[acp] <-> a (R)-3-hydroxybutanoyl-[acp] | intracellular | 4.2.1.59 | - | -
MNXR62733_i | H(+) + NADPH + 3-oxo-eicosatrienoyl-CoA <-> NADP(+) + 3-hydroxy-eicosatrienoyl-CoA | intracellular | 1.1.1.100 | MetaCyc_GJ9P_383_MONOMER or MetaCyc_GJ9P_490_MONOMER | -
MNXR23864_i | H(+) + NADPH + a 3-oxo-hexanoyl-[acp] <-> an (R)-3-hydroxyhexanoyl-[acp] + NADP(+) | intracellular | 1.1.1.100 | - | -
MNXR23865_i | H2O + a trans hex-2-enoyl-[acp] <-> an (R)-3-hydroxyhexanoyl-[acp] | intracellular | 4.2.1.59 | - | -
MNXR20969_i | H(+) + a 3-oxo-cis-Δ9-hexadecenoyl-[acp] + NADPH <-> a 3R-hydroxy cis Δ9-hexadecenoyl-[acp] + NADP(+) | intracellular | 1.1.1.100 | - | -
MNXR20970_i | a 3R-hydroxy cis Δ9-hexadecenoyl-[acp] <-> a trans-Δ3-cis-Δ9-hexadecenoyl-[acp] + H2O | intracellular | 4.2.1.59 | - | -
MNXR20971_i | H(+) + a trans-Δ3-cis-Δ9-hexadecenoyl-[acp] + NADPH <-> NADP(+) + a palmitoleoyl-[acp] | intracellular | 1.3.1.10 | - | -
MNXR37224_i | (KDO)2-(palmitoleoyl)-lipid IVA + holo-[acyl-carrier protein] <-> a palmitoleoyl-[acp] + (KDO)2-lipid IVA | intracellular | 2.3.1.- | - | -
MNXR36778_i | a 3-oxo-cis-vaccenoyl-[acp] + CO(2) + holo-[acyl-carrier protein] <-> a palmitoleoyl-[acp] + a malonyl-[acp] | intracellular | 2.3.1.179 | - | -
MNXR37888_i | H2O + a palmitoleoyl-[acp] <-> H(+) + holo-[acyl-carrier protein] + palmitoleate | intracellular | 3.1.2.14 | - | -
MNXR37315_i | a 3-oxo-cis-Δ7-tetradecenoyl-[acp] + CO(2) + holo-[acyl-carrier protein] <-> a cis-Δ5-dodecenoyl-[acp] + a malonyl-[acp] | intracellular | 2.3.1.41 | MetaCyc_GJ9P_1694_MONOMER | -
MNXR24132_i | H(+) + a trans-Δ3-cis-Δ5-dodecenoyl-[acp] + NADPH <-> a cis-Δ5-dodecenoyl-[acp] + NADP(+) | intracellular | 1.3.1.10 | - | -
MNXR62742_i | H(+) + NADPH + a 3-oxo-docosapentaenoyl [acp] <-> NADP(+) + 3R-hydroxy-docosapentaenoyl [acp] | intracellular | 1.1.1.100 | - | -
MNXR20967_i | H(+) + a trans-Δ3-cis-Δ7-tetradecenoyl-[acp] + NADPH <-> a cis-Δ7-tetradecenoyl-[acp] + NADP(+) | intracellular | 1.3.1.10 | - | -
MNXR37316_i | a 3-oxo-cis-Δ9-hexadecenoyl-[acp] + CO(2) + holo-[acyl-carrier protein] <-> a cis-Δ7-tetradecenoyl-[acp] + a malonyl-[acp] | intracellular | 2.3.1.41 | - | -
MNXR64009_i | a cis-delta17-C36:1-[acp] + a malonyl-[acp] <-> a cis-delta19-3-oxo-C38:1-[acp] + CO(2) + holo-[acyl-carrier protein] | intracellular | 2.3.1.41 | MetaCyc_GJ9P_1694_MONOMER | -
MNXR64012_i | H(+) + a cis-delta19-3-oxo-C38:1-[acp] + NADPH <-> a cis-delta19-3-hydroxyC38:1-[acp] + NADP(+) | intracellular | 1.1.1.100 | - | -
MNXR64056_i | H(+) + a cis,cis-delta7,25-3-oxo-C44:2-[acp] + NADPH <-> a cis,cis-delta7,25-3-hydroxyC44:2-[acp] + NADP(+) | intracellular | 1.1.1.100 | MetaCyc_GJ9P_383_MONOMER or MetaCyc_GJ9P_490_MONOMER | -
MNXR64080_i | H(+) + a cis-delta5-3-oxo-C24:1-[acp] + NADPH <-> a cis-delta5-3-hydroxyC24:1-[acp] + NADP(+) | intracellular | 1.1.1.100 | - | -
MNXR23932_i | H(+) + a 3-oxo-stearoyl-[acp] + NADPH <-> a (R)-3-hydroxystearoyl-[acp] + NADP(+) | intracellular | 1.1.1.100 | - | -
MNXR23933_i | a trans-octadec-2-enoyl-[acp] + H2O <-> a (R)-3-hydroxystearoyl-[acp] | intracellular | 4.2.1.59 | - | -
MNXR64017_i | H(+) + a cis,cis-delta15,33-3-oxo-C52:2-[acp] + NADPH <-> a cis,cis-delta15,33-3-hydroxy C52:2-[acp] + NADP(+) | intracellular | 1.1.1.100 | MetaCyc_GJ9P_383_MONOMER or MetaCyc_GJ9P_490_MONOMER | -
MNXR64024_i | H(+) + a cis,cis-delta5,23-3-oxo-C42:2-[acp] + NADPH <-> a cis,cis-delta5,23-3-hydroxyC42:2-[acp] + NADP(+) | intracellular | 1.1.1.100 | MetaCyc_GJ9P_383_MONOMER or MetaCyc_GJ9P_490_MONOMER | -
MNXR64091_i | H(+) + a cis,cis-delta19,31-3-oxo-C50:2-[acp] + NADPH <-> a cis,cis-delta19,31-3-hydroxyC50:2-[acp] + NADP(+) | intracellular | 1.1.1.100 | MetaCyc_GJ9P_383_MONOMER or MetaCyc_GJ9P_490_MONOMER | -
MNXR21510_i | H(+) + a 3-oxo-pimelyl-[acp] methyl ester + NADPH <-> a 3R-hydroxypimelyl-[acp] methyl ester + NADP(+) | intracellular | 1.1.1.100 | - | -
MNXR64040_i | H(+) + a cis,cis-delta7,19-3-oxo-C38:2-[acp] + NADPH <-> a cis,cis-delta7,19-3-hydroxyC38:2-[acp] + NADP(+) | intracellular | 1.1.1.100 | MetaCyc_GJ9P_383_MONOMER or MetaCyc_GJ9P_490_MONOMER | -
MNXR64074_i | H(+) + a cis,cis-delta21,39-3-oxo-C58:2-[acp] + NADPH <-> a cis,cis-delta21,39-3-hydroxyC58:2-[acp] + NADP(+) | intracellular | 1.1.1.100 | MetaCyc_GJ9P_383_MONOMER or MetaCyc_GJ9P_490_MONOMER | -
MNXR64085_i | H(+) + a cis,cis-delta11,29-3-oxo-C48:2-[acp] + NADPH <-> a cis,cis-delta11,29-3-hydroxy C48:2-[acp] + NADP(+) | intracellular | 1.1.1.100 | MetaCyc_GJ9P_383_MONOMER or MetaCyc_GJ9P_490_MONOMER | -
MNXR20965_i | H(+) + a 3-oxo-cis-Δ7-tetradecenoyl-[acp] + NADPH <-> a 3R-hydroxy cis Δ7-tetradecenoyl-[acp] + NADP(+) | intracellular | 1.1.1.100 | MetaCyc_GJ9P_383_MONOMER or MetaCyc_GJ9P_490_MONOMER | -
MNXR20966_i | a 3R-hydroxy cis Δ7-tetradecenoyl-[acp] <-> a trans-Δ3-cis-Δ7-tetradecenoyl-[acp] + H2O | intracellular | 4.2.1.59 | - | -
MNXR23892_i | H(+) + a 3-oxo-cis-vaccenoyl-[acp] + NADPH <-> a (R)-3-hydroxy-cis-vaccenoyl-[acp] + NADP(+) | intracellular | 1.1.1.100 | - | -
MNXR23893_i | a (R)-3-hydroxy-cis-vaccenoyl-[acp] <-> a cis-vaccen-2-enoyl-[acp] + H2O | intracellular | 4.2.1.59 | - | -